C5-Branched dibasic acid metabolism - Brachybacterium sp. P6-10-X1
KEGG pathway brx00660
Organism: Brachybacterium sp. P6-10-X1 (Prokaryotes > Bacteria > Actinomycetota > Brachybacterium)
Derived from the reference map by orthology, which does not show that the pathway is active here.
Class: Metabolism > Carbohydrate metabolism

Isoleucine biosynthesis, pyruvate => 2-oxobutanoate (module M00535, partly present)
(1) Pyruvate => (R)-2-Methylmalate. Reaction R07399. No gene is listed for this step.
(2) (R)-2-Methylmalate <=> 2-Methylmaleate. (R)-2-Methylmalate <=> 2-Methylmaleate + H2O (R03896, EC 4.2.1.35). Catalysed by 3-isopropylmalate/(R)-2-methylmalate dehydratase large subunit: BH708_05245; 3-isopropylmalate/(R)-2-methylmalate dehydratase small subunit: BH708_05240.
(3) 2-Methylmaleate <=> D-erythro-3-Methylmalate. 2-Methylmaleate + H2O <=> D-erythro-3-Methylmalate (R03898, EC 4.2.1.35). Catalysed by 3-isopropylmalate/(R)-2-methylmalate dehydratase large subunit: BH708_05245; 3-isopropylmalate/(R)-2-methylmalate dehydratase small subunit: BH708_05240.
(4) D-erythro-3-Methylmalate <=> 2-Oxobutanoate. 2-Oxobutanoate + CO2 + NADH + H+ <=> D-erythro-3-Methylmalate + NAD+ (R00994, EC 1.1.1.85). Catalysed by 3-isopropylmalate dehydrogenase: BH708_05370.

Further reactions
  Pyruvate => (S)-2-Acetolactate. (S)-2-Acetolactate + CO2 <=> 2 Pyruvate (R00226, EC 2.2.1.6). Catalysed by acetolactate synthase I/II/III large subunit: BH708_05405; acetolactate synthase I/III small subunit: BH708_05400.
  Itaconate <=> Itaconyl-CoA. ATP + Itaconate + CoA <=> ADP + Orthophosphate + Itaconyl-CoA (R02404, EC 6.2.1.5). Catalysed by succinyl-CoA synthetase alpha subunit: BH708_18355; succinyl-CoA synthetase beta subunit: BH708_18350.

Compounds on the reference map, across all species
Pyruvate; Acetyl-CoA; L-Glutamate; 2-Oxoglutarate; Acetate; Glyoxylate; Propanoyl-CoA; 2-Oxobutanoate; cis-Aconitate; Itaconate; Itaconyl-CoA; 4-Methylene-L-glutamate; (R)-Acetoin; (3S)-Citramalyl-CoA; 4-Methylene-L-glutamine; Mesaconate; 2-Methylmaleate; trans-Aconitate; (R)-2-Methylmalate; (S)-2-Methylmalate; 2-Hydroxyglutarate; Propanoyl phosphate; L-threo-3-Methylaspartate; (S)-2-Acetolactate; L-erythro-3-Methylmalyl-CoA; 2-Methylfumaryl-CoA; L-threo-3-Methylmalate; Methyloxaloacetate; D-threo-3-Methylmalate; D-erythro-3-Methylmalate; Parapyruvate; 4-Hydroxy-4-methylglutamate; 4-Methylene-2-oxoglutarate; 4-Methyl-L-glutamate; 2-Hydroxyparaconate

Related pathways
  Glycolysis / Gluconeogenesis; Citrate cycle (TCA cycle); Alanine, aspartate and glutamate metabolism; Valine, leucine and isoleucine biosynthesis; Pyruvate metabolism; Propanoate metabolism; Nicotinate and nicotinamide metabolism
